One subsystem of BiGGr 562_50214, a genome-scale metabolic model of Escherichia coli (genome 562.50214): 18 reactions and 32 genes.
The model file names no subsystems; reactions are grouped by the subsystem or pathway that their identifiers have in BiGG, VMH, KEGG or MetaCyc, so a group may be only a fragment of its pathway.

reaction | equation | compartment | EC | gene rule | PMID
Glucose-1-phosphatase | D-glucopyranose 1-phosphate(2-) + H2O → D-glucopyranose + phosphate | cytosol | 3.1.3.10 | JFBCMFDJ_02285 or JFBCMFDJ_00557 or JFBCMFDJ_00752 | -
hexokinase (D-glucose:ATP) | ATP(4-) + D-glucopyranose → ADP(3-) + D-glucopyranose 6-phosphate(2-) + hydron | cytosol | 2.7.1.1, 2.7.1.2 | JFBCMFDJ_02138 | -
pyruvate kinase | ADP(3-) + hydron + phosphonatoenolpyruvate → ATP(4-) + pyruvate | cytosol | 2.7.1.40 | JFBCMFDJ_02705 or JFBCMFDJ_02936 | -
glucose-1-phosphate adenylyltransferase | ATP(4-) + D-glucopyranose 1-phosphate(2-) + hydron → ADP alpha-D-glucoside(2-) + diphosphate(3-) | cytosol | 2.7.7.27 | JFBCMFDJ_01043 | -
phosphoenolpyruvate synthase | ATP(4-) + H2O + pyruvate → adenosine 5'-monophosphate(2-) + 2 hydron + phosphonatoenolpyruvate + phosphate | cytosol | 2.7.9.2 | JFBCMFDJ_02910 | -
glyceraldehyde-3-phosphate dehydrogenase | glyceraldehyde 3-phosphate(2-) + NAD(1-) + phosphate ⇌ 3-phosphonato-D-glyceroyl phosphate(4-) + hydron + NADH(2-) | cytosol | 1.2.1.12, 1.2.1.59 | JFBCMFDJ_02783 or JFBCMFDJ_03240 | -
phosphoglycerate kinase | 3-phosphonato-D-glycerate(3-) + ATP(4-) ⇌ 3-phosphonato-D-glyceroyl phosphate(4-) + ADP(3-) | cytosol | 2.7.2.3 | JFBCMFDJ_01615 | -
enolase | 2-phosphonato-D-glycerate(3-) ⇌ H2O + phosphonatoenolpyruvate | cytosol | 4.2.1.11 | JFBCMFDJ_01775 | -
phosphofructokinase | ATP(4-) + beta-D-fructofuranose 6-phosphate(2-) → ADP(3-) + beta-D-fructofuranose 1,6-bisphosphate(4-) + hydron | cytosol | 2.7.1.11 | JFBCMFDJ_00521 or JFBCMFDJ_02835 | -
fructose-bisphosphatase | beta-D-fructofuranose 1,6-bisphosphate(4-) + H2O → beta-D-fructofuranose 6-phosphate(2-) + phosphate | cytosol | 3.1.3.11 | JFBCMFDJ_00192 or JFBCMFDJ_00512 or JFBCMFDJ_01606 or JFBCMFDJ_00752 | -
glucose-6-phosphate isomerase | D-glucopyranose 6-phosphate(2-) ⇌ beta-D-fructofuranose 6-phosphate(2-) | cytosol | 5.3.1.9 | JFBCMFDJ_00404 | -
fructose 6-phosphate aldolase | beta-D-fructofuranose 6-phosphate(2-) ⇌ dihydroxyacetone + glyceraldehyde 3-phosphate(2-) | cytosol | 4.1.2 | JFBCMFDJ_03846 or JFBCMFDJ_00487 | -
fructose-bisphosphate aldolase | beta-D-fructofuranose 1,6-bisphosphate(4-) ⇌ glycerone phosphate(2-) + glyceraldehyde 3-phosphate(2-) | cytosol | 4.1.2.13 | JFBCMFDJ_01616 or JFBCMFDJ_02459 | -
triose-phosphate isomerase | glycerone phosphate(2-) ⇌ glyceraldehyde 3-phosphate(2-) | cytosol | 5.3.1.1 | JFBCMFDJ_00518 | -
pyruvate dehydrogenase | coenzyme A(4-) + NAD(1-) + pyruvate → acetyl-CoA(4-) + CO2 + NADH(2-) | cytosol | 1.2.1, 1.2.1.51, 1.2.4.1 | JFBCMFDJ_04605 and JFBCMFDJ_04604 and JFBCMFDJ_04606 | -
glucose-6-phosphate phosphatase | D-glucopyranose 6-phosphate(2-) + H2O → D-glucopyranose + phosphate | cytosol | 3.1.3.58, 3.1.3.9 | JFBCMFDJ_03849 or JFBCMFDJ_00618 or JFBCMFDJ_02285 | -
Glucose-1-phosphatase | D-glucopyranose 1-phosphate(2-) + H2O → D-glucopyranose + phosphate | periplasm | 3.1.3.10 | JFBCMFDJ_03668 or JFBCMFDJ_04339 | -
phosphoglycerate mutase | 2-phosphonato-D-glycerate(3-) ⇌ 3-phosphonato-D-glycerate(3-) | cytosol | 5.4.2.1, 5.4.2.11, 5.4.2.12 | JFBCMFDJ_03983 or JFBCMFDJ_00840 | -

Genes: JFBCMFDJ_00192, JFBCMFDJ_00512, JFBCMFDJ_01606, JFBCMFDJ_00752, JFBCMFDJ_01043, JFBCMFDJ_02705, JFBCMFDJ_02936, JFBCMFDJ_02285, JFBCMFDJ_00557, JFBCMFDJ_01775, JFBCMFDJ_01616, JFBCMFDJ_02459, JFBCMFDJ_02910, JFBCMFDJ_00404, JFBCMFDJ_01615, JFBCMFDJ_03846, JFBCMFDJ_00487, JFBCMFDJ_02783, JFBCMFDJ_03240, JFBCMFDJ_02138, JFBCMFDJ_04605, JFBCMFDJ_04604, JFBCMFDJ_04606, JFBCMFDJ_03849, JFBCMFDJ_00618, JFBCMFDJ_03668, JFBCMFDJ_04339, JFBCMFDJ_00521, JFBCMFDJ_02835, JFBCMFDJ_03983, JFBCMFDJ_00840, JFBCMFDJ_00518

Subsystem: Glycolysis / Gluconeogenesis